Cardiolipin Biosynthesis CL(i-12:0/i-14:0/i-24:0/a-13:0) (SMP0052015, PW052923)

Organism: Homo sapiens
Category: Disease

Summary
Cardiolipin (CL) is an important component of the inner mitochondrial membrane where it constitutes about 20% of the total lipid composition. It is essential for the optimal function of numerous enzymes that are involved in mitochondrial energy metabolism. (Wikipedia) Cardiolipin biosynthesis occurs mainly in the mitochondria, but there also exists an alternative synthesis route for CDP-diacylglycerol that takes place in the endoplasmic reticulum. This second route may supplement this pathway. All membrane-localized enzymes are coloured dark green in the image. First, dihydroxyacetone phosphate (or glycerone phosphate) from glycolysis is used by the cytosolic enzyme glycerol-3-phosphate dehydrogenase [NAD(+)] to synthesize sn-glycerol 3-phosphate. Second, the mitochondrial outer membrane enzyme glycerol-3-phosphate acyltransferase esterifies an acyl-group to the sn-1 position of sn-glycerol 3-phosphate to form 1-acyl-sn-glycerol 3-phosphate (lysophosphatidic acid or LPA). Third, the enzyme 1-acyl-sn-glycerol-3-phosphate acyltransferase converts LPA into phosphatidic acid (PA or 1,2-diacyl-sn-glycerol 3-phosphate) by esterifying an acyl-group to the sn-2 position of the glycerol backbone. PA is then transferred to the inner mitochondrial membrane to continue cardiolipin synthesis. Fourth, magnesium-dependent phosphatidate cytidylyltransferase catalyzes the conversion of PA into CDP-diacylglycerol. Fifth, CDP-diacylglycerol--glycerol-3-phosphate 3-phosphatidyltransferase synthesizes phosphatidylglycerophosphate (PGP). Sixth, phosphatidylglycerophosphatase and protein-tyrosine phosphatase dephosphorylates PGP to form phosphatidylglycerol (PG). Last, cardiolipin synthase catalyzes the synthesis of cardiolipin by transferring a phosphatidyl group from a second CDP-diacylglycerol to PG. It requires a divalent metal cation cofactor. Newly synthesized cardiolipins undergo remodeling, a process carried out by the enzyme tafazzin. A mutated tafazzin gene disrupts this post-synthetic remodeling and causes Barth syndrome (BTHS), an X-linked human disease (PMID: 16973164). BTHS patients seem to lack acyl specificity and consequently, many potential cardiolipin species can exist (PMID: 16226238).

Reactions and transport
1. NADH + Dihydroxyacetone phosphate + Hydrogen Ion => NAD + Glycerol 3-phosphate; catalysed by Glycerol-3-phosphate dehydrogenase [NAD(+)], cytoplasmic (GPD1)
2. Isododecanoyl-CoA + Glycerol 3-phosphate => Coenzyme A + LPA(i-12:0/0:0); catalysed by Glycerol-3-phosphate acyltransferase 1, mitochondrial (GPAM)
3. LPA(i-12:0/0:0) + Isotetradecanoyl-CoA => Coenzyme A + PA(i-12:0/i-14:0); catalysed by 1-acyl-sn-glycerol-3-phosphate acyltransferase epsilon (AGPAT5)
4. PA(i-12:0/i-14:0) + Cytidine triphosphate => Pyrophosphate + CDP-DG(i-12:0/i-14:0); catalysed by Phosphatidate cytidylyltransferase 2 (CDS2); EC 2.7.7.41
5. Glycerol 3-phosphate + CDP-DG(i-12:0/i-14:0) => Cytidine monophosphate + PGP(i-12:0/i-14:0); catalysed by CDP-diacylglycerol--glycerol-3-phosphate 3-phosphatidyltransferase, mitochondrial (PGS1); EC 2.7.8.5
6. PGP(i-12:0/i-14:0) + Water => PG(i-12:0/i-14:0) + Phosphate; catalysed by Phosphatidylglycerophosphatase and protein-tyrosine phosphatase 1 (PTPMT1)
7. CDP-DG(i-24:0/a-13:0) + PG(i-12:0/i-14:0) => Cytidine monophosphate + CL(i-12:0/i-14:0/i-24:0/a-13:0); catalysed by Cardiolipin synthase (CRLS1)

Linked pathways
Glycolysis via Dihydroxyacetone phosphate

Proteins
Phosphatidate cytidylyltransferase 2 (CDS2, O95674); Cardiolipin synthase (CRLS1, Q9UJA2); CDP-diacylglycerol--glycerol-3-phosphate 3-phosphatidyltransferase, mitochondrial (PGS1, Q32NB8); Glycerol-3-phosphate acyltransferase 1, mitochondrial (GPAM, Q9HCL2); Glycerol-3-phosphate dehydrogenase [NAD(+)], cytoplasmic (GPD1, P21695); Phosphatidylglycerophosphatase and protein-tyrosine phosphatase 1 (PTPMT1, Q8WUK0); 1-acyl-sn-glycerol-3-phosphate acyltransferase epsilon (AGPAT5, Q9NUQ2)

Metabolites
CDP-DG(i-12:0/i-14:0); CDP-DG(i-24:0/a-13:0); CL(i-12:0/i-14:0/i-24:0/a-13:0); Coenzyme A; Cytidine monophosphate; Cytidine triphosphate; Dihydroxyacetone phosphate; Glycerol 3-phosphate; Hydrogen Ion; Isododecanoyl-CoA; Isotetradecanoyl-CoA; LPA(i-12:0/0:0); NAD; NADH; PA(i-12:0/i-14:0); PG(i-12:0/i-14:0); PGP(i-12:0/i-14:0); Phosphate; Pyrophosphate; Water

References
PMID 16678169, PMID 21173190, PMID 22409430, PMID 18238778, PMID 16460752, PMID 24549054, PMID 7772607, PMID 14702039, PMID 17974005